Path2Models BMID000000140418: Streptomycin biosynthesis
Organism: Acetohalobium arabaticum (strain ATCC 49924 / DSM 5501 / Z-7288)
3 reactions and 3 genes.
The model assigns no subsystems; reactions are grouped by the KEGG pathway of their KEGG reaction, so a group may be only a fragment of its pathway. Arrows are two-way because the pipeline did not curate directions.

1. ATP:D-glucose 6-phosphotransferase (MNXR2720_i), EC 2.7.1.1, 2.7.1.2
   H(+) + beta-D-glucose 6-phosphate(2-) + ADP <=> ATP + D-glucopyranose  (intracellular)
   Genes: Acear_0306

2. 1D-myo-Inositol 3-phosphate phosphohydrolase (MNXR3546_i), EC 3.1.3.25
   H2O + 1D-myo-inositol 3-phosphate(2-) <=> myo-inositol + phosphate  (intracellular)
   Genes: Acear_1399

3. alpha-D-Glucose 1-phosphate 1,6-phosphomutase (MNXR53829_i), EC 5.4.2.2, 5.4.2.5
   beta-D-glucose 6-phosphate(2-) <=> alpha-D-glucose 1-phosphate(2-)  (intracellular)
   Genes: Acear_2143